Pentose phosphate pathway in an organism or community that the file does not name
Subsystem of iNovo_engineered_2022 (GLBRC/iNovo), a genome-scale metabolic model of an organism or community that the file does not name. It holds 12 reactions and 12 genes.
The model file names no subsystems; reactions are grouped by the subsystem or pathway that their identifiers have in BiGG, VMH, KEGG or MetaCyc, so a group may be only a fragment of its pathway.

1. D-Ribose 1,5-phosphomutase (R01057)
   alpha-D-Ribose 1-phosphate <-> D-Ribose 5-phosphate  (cytosol)
   Genes: SARO_RS08300
   KEGG R01057

2. ATP:D-ribose-5-phosphate diphosphotransferase (R01049)
   ATP + D-Ribose 5-phosphate <-> Adenosine 5'-monophosphate + -Phospho-alpha-D-ribose 1-diphosphate  (cytosol)
   Genes: SARO_RS04850 or SARO_RS18785
   KEGG R01049

3. D-ribose-5-phosphate aldose-ketose-isomerase (R01056)
   D-Ribose 5-phosphate <-> D-Ribulose 5-phosphate  (cytosol)
   Genes: SARO_RS11265
   KEGG R01056

4. D-Ribulose-5-phosphate 3-epimerase (R01529)
   D-Ribulose 5-phosphate <-> D-Xylulose 5-phosphate  (cytosol)
   Genes: SARO_RS00520
   KEGG R01529

5. sedoheptulose-7-phosphate:D-glyceraldehyde-3-phosphate glycolaldehyde transferase (R01641)
   Sedoheptulose 7-phosphate + D-Glyceraldehyde 3-phosphate <-> D-Ribose 5-phosphate + D-Xylulose 5-phosphate  (cytosol)
   Genes: SARO_RS09875
   KEGG R01641

6. beta D-Fructose 6-phosphate:D-glyceraldehyde-3-phosphate glycolaldehyde transferase (R01830)
   beta-D-Fructose 6-phosphate + D-Glyceraldehyde 3-phosphate <-> D-Erythrose 4-phosphate + D-Xylulose 5-phosphate  (cytosol)
   Genes: SARO_RS09875
   KEGG R01830

7. sedoheptulose-7-phosphate:D-glyceraldehyde-3-phosphate glyceronetransferase (R01827)
   Sedoheptulose 7-phosphate + D-Glyceraldehyde 3-phosphate <-> D-Erythrose 4-phosphate + beta-D-Fructose 6-phosphate  (cytosol)
   Genes: SARO_RS09875
   KEGG R01827

8. ATP:2-dehydro-3-deoxy-D-gluconate 6-phosphotransferase (R01541)
   ATP + 2-Dehydro-3-deoxy-D-gluconate -> ADP + 2-Dehydro-3-deoxy-6-phospho-D-gluconate  (cytosol)
   Genes: SARO_RS18455 or SARO_RS19240
   KEGG R01541

9. D-glyceraldehyde-3-phosphate-lyase (pyruvate-forming) (R05605)
   2-Dehydro-3-deoxy-6-phospho-D-gluconate <-> D-Glyceraldehyde 3-phosphate + Pyruvate  (cytosol)
   Genes: SARO_RS12945
   KEGG R05605

10. beta-D-glucose-6-phosphate:NADP+ 1-oxoreductase (R02736)
   beta-D-Glucose 6-phosphate + NADP+ -> D-Glucono-1,5-lactone 6-phosphate + NADPH + H+  (cytosol)
   Genes: SARO_RS09480
   KEGG R02736

11. 6-Phospho-D-glucono-1,5-lactone lactonohydrolase (R02035)
   D-Glucono-1,5-lactone 6-phosphate + H2O -> 6-Phospho-D-gluconate  (cytosol)
   Genes: SARO_RS09485
   KEGG R02035

12. 6-Phospho-D-gluconate hydro-lyase(2-dehydro-3-deoxy-6-phospho-D-gluconate-forming) (R02036)
   6-Phospho-D-gluconate -> 2-Dehydro-3-deoxy-6-phospho-D-gluconate + H2O  (cytosol)
   Genes: SARO_RS09490
   KEGG R02036

Genes: SARO_RS04850, SARO_RS18785, SARO_RS11265, SARO_RS08300, SARO_RS00520, SARO_RS18455, SARO_RS19240, SARO_RS09875, SARO_RS09485, SARO_RS09490, SARO_RS09480, SARO_RS12945